Cardiolipin Biosynthesis CL(18:2(9Z,11Z)/18:2(9Z,12Z)/18:1(9Z)/20:4(5Z,8Z,11Z,14Z)) (SMP0656358)

Organism: Rattus norvegicus
Category: Metabolite Pathway / Metabolic
Propagated by homology from SMP0216571

Summary
Cardiolipin (CL) is an important component of the inner mitochondrial membrane where it constitutes about 20% of the total lipid composition. It is essential for the optimal function of numerous enzymes that are involved in mitochondrial energy metabolism (Wikipedia). Cardiolipin biosynthesis occurs mainly in the mitochondria, but there also exists an alternative synthesis route for CDP-diacylglycerol that takes place in the endoplasmic reticulum. This second route may supplement this pathway. All membrane-localized enzymes are coloured dark green in the image. First, dihydroxyacetone phosphate (or glycerone phosphate) from glycolysis is used by the cytosolic enzyme glycerol-3-phosphate dehydrogenase [NAD(+)] to synthesize sn-glycerol 3-phosphate. Second, the mitochondrial outer membrane enzyme glycerol-3-phosphate acyltransferase esterifies an acyl-group to the sn-1 position of sn-glycerol 3-phosphate to form 1-acyl-sn-glycerol 3-phosphate (lysophosphatidic acid or LPA). Third, the enzyme 1-acyl-sn-glycerol-3-phosphate acyltransferase converts LPA into phosphatidic acid (PA or 1,2-diacyl-sn-glycerol 3-phosphate) by esterifying an acyl-group to the sn-2 position of the glycerol backbone. PA is then transferred to the inner mitochondrial membrane to continue cardiolipin synthesis. Fourth, magnesium-dependent phosphatidate cytidylyltransferase catalyzes the conversion of PA into CDP-diacylglycerol. Fifth, CDP-diacylglycerol--glycerol-3-phosphate 3-phosphatidyltransferase synthesizes phosphatidylglycerophosphate (PGP). Sixth, phosphatidylglycerophosphatase and protein-tyrosine phosphatase dephosphorylates PGP to form phosphatidylglycerol (PG). Last, cardiolipin synthase catalyzes the synthesis of cardiolipin by transferring a phosphatidyl group from a second CDP-diacylglycerol to PG. It requires a divalent metal cation cofactor.

References
PMID 15057822, PMID 22673903